Starch and sucrose metabolism in Pseudomonas aeruginosa M18
Subsystem of Path2Models BMID000000142441, a genome-scale metabolic model of Pseudomonas aeruginosa M18. It holds 21 reactions and 19 genes.
The model assigns no subsystems; reactions are grouped by the KEGG pathway of their KEGG reaction, so a group may be only a fragment of its pathway. Arrows are two-way because the pipeline did not curate directions.

1. alpha-D-Glucose 6-phosphate ketol-isomerase (MNXR35757_i), EC 5.3.1.9
   beta-D-fructofuranose 6-phosphate(2-) ⇌ alpha-D-glucose 6-phosphate(2-)  (intracellular)
   Genes: PAM18_4840

2. alpha-D-Glucose 1-phosphate 1,6-phosphomutase (MNXR34277_i), EC 5.4.2.10, 5.4.2.2, 5.4.2.5, 5.4.2.6, 5.4.2.8
   alpha-D-glucose 6-phosphate(2-) ⇌ alpha-D-glucose 1-phosphate(2-)  (intracellular)
   Genes: PAM18_5442

3. UTP:alpha-D-glucose-1-phosphate uridylyltransferase (MNXR37123_i), EC 2.7.7.9
   H(+) + diphosphate(3-) + UDP-D-glucose(2-) ⇌ H(+) + UTP (3-) + alpha-D-glucose 1-phosphate(2-)  (intracellular)
   Genes: PAM18_3021

4. UDP-glucose glucophosphohydrolase (MNXR39729_i), EC 3.6.1.45, 3.6.1.8, 3.6.1.9
   H2O + UDP-D-glucose(2-) ⇌ 2 H(+) + UMP(2-) + alpha-D-glucose 1-phosphate(2-)  (intracellular)
   Genes: PAM18_4104

5. 1,4-alpha-D-Glucan:orthophosphate alpha-D-glucosyltransferase (MNXR59323_i), EC 2.4.1.1
   linear maltodextrin + alpha-D-glucose 1-phosphate(2-) ⇌ starch + phosphate  (intracellular)
   Genes: PAM18_2895

6. 1,4-alpha-D-Glucan:1,4-alpha-D-glucan 6-alpha-D-(1,4-alpha-D-glucano)-transferase (MNXR59322_i), EC 2.4.1.18
   linear maltodextrin ⇌ starch  (intracellular)
   Genes: PAM18_2885

7. 1,4-alpha-D-Glucan glucanohydrolase (MNXR14946_i), EC 3.2.1.1
   starch ⇌ starch + H2O  (intracellular)
   Genes: PAM18_2886

8. R09995 (MNXR61295_i)
   alpha,alpha-trehalose ⇌ starch  (intracellular)
   Genes: PAM18_2874 or PAM18_2876 or PAM18_2878

9. ATP:alpha-D-glucose 6-phosphotransferase (MNXR14890_i), EC 2.7.1.1, 2.7.1.2
   H(+) + alpha-D-glucose 6-phosphate(2-) + ADP ⇌ ATP + alpha-D-glucose  (intracellular)
   Genes: PAM18_1779

10. D-Glucoside glucohydrolase (MNXR59493_i), EC 3.2.1.21
   H2O + D-glucoside ⇌ a primary alcohol + alpha-D-glucose  (intracellular)
   Genes: PAM18_3320

11. maltose glucohydrolase (MNXR14508_i), EC 3.2.1.20
   maltose + H2O ⇌ 2 alpha-D-glucose  (intracellular)
   Genes: PAM18_2875

12. alpha-D-Glucose 6-phosphate phosphohydrolase (MNXR14892_i), EC 3.1.3.9
   H2O + alpha-D-glucose 6-phosphate(2-) ⇌ phosphate + alpha-D-glucose  (intracellular)
   Genes: PAM18_1779

13. UDP-glucose:NAD+ 6-oxidoreductase (MNXR24865_i), EC 1.1.1.22
   H2O + UDP-D-glucose(2-) + 2 NAD(+) ⇌ 3 H(+) + 2 NADH(2-) + UDP-alpha-D-glucuronate(3-)  (intracellular)
   Genes: PAM18_1427 or PAM18_3022

14. ATP:D-fructose 6-phosphotransferase (MNXR35952_i), EC 2.7.1.1, 2.7.1.4
   H(+) + ADP + beta-D-fructofuranose 6-phosphate(2-) ⇌ beta-D-fructofuranose + ATP  (intracellular)
   Genes: PAM18_2697

15. cellobiose glucohydrolase (MNXR14507_i), EC 3.2.1.21
   H2O + cellobiose ⇌ 2 beta-D-glucose  (intracellular)
   Genes: PAM18_3320

16. 1,4-beta-D-Glucan glucohydrolase (MNXR35780_i), EC 3.2.1.21
   H2O + Cellulose ⇌ beta-D-glucose + Cellulose  (intracellular)
   Genes: PAM18_3320

17. alpha,alpha-trehalose glucohydrolase (MNXR5123_i), EC 3.2.1.28
   alpha,alpha-trehalose + H2O ⇌ 2 D-glucopyranose  (intracellular)
   Genes: PAM18_2626

18. 1,4-alpha-D-Glucan:1,4-alpha-D-glucan 4-alpha-D-glycosyltransferase (MNXR59801_i), EC 2.4.1.25
   maltose ⇌ D-glucopyranose + linear maltodextrin  (intracellular)
   Genes: PAM18_2875

19. ADP-glucose:1,4-alpha-D-glucan 4-alpha-D-glucosyltransferase (MNXR59368_i), EC 2.4.1.21
   linear maltodextrin + ADP ⇌ ADP-D-glucose + linear maltodextrin  (intracellular)
   Genes: PAM18_2873

20. alpha-maltose 1-phosphate:(1->4)-alpha-D-glucan 4-alpha-D-maltosyltransferase (MNXR61294_i), EC 2.4.99.16
   linear maltodextrin + phosphate ⇌ alpha-maltose 1-phosphate + linear maltodextrin  (intracellular)
   Genes: PAM18_2887

21. Maltose alpha-D-glucosylmutase (MNXR3648_i), EC 5.4.99.16, 5.4.99.6
   alpha,alpha-trehalose ⇌ maltose  (intracellular)
   Genes: PAM18_2886

Genes: PAM18_4840, PAM18_5442, PAM18_1779, PAM18_3021, PAM18_1427, PAM18_3022, PAM18_2697, PAM18_4104, PAM18_3320, PAM18_2885, PAM18_2626, PAM18_2886, PAM18_2895, PAM18_2875, PAM18_2873, PAM18_2887, PAM18_2874, PAM18_2876, PAM18_2878